Unassigned in Pseudomonas putida H8234
Subsystem of AGORA2 Pseudomonas putida H8234, a genome-scale metabolic model of Pseudomonas putida H8234, version 2.01. It holds 5 reactions and 6 genes.
Reactions are grouped by the subsystem they have in other AGORA2 strains.

- ATP + H+ + Propionate -> Propinol adenylate + Diphosphate in the cytoplasm. Propanoate:CoA ligase (AMP-forming) irreversible, encoded by L483_RS27535 or L483_RS24030.
- Propinol adenylate + CoA <-> AMP + H+ + Propanoyl-CoA in the cytoplasm. Propinol Adenylate:Coa Ligase (AMP-Forming) Ec:6.2.1.17 Ec:6.2.1.1, encoded by L483_RS24030 or L483_RS27535. MetaNetX MNXR5630.
- ATP + D-glycerate -> 3-Phospho-D-glycerate + ADP + H+ in the cytoplasm. ATP:(R)-Glycerate 3-Phosphotransferase Ec:2.7.1.31, encoded by L483_RS23330 or L483_RS17215. MetaNetX MNXR2756.
- Isocitrate + NADP+ <-> oxalatosuccinate(3-) + H+ + NADPH in the cytoplasm. Isocitrate:NADP+ Oxidoreductase (Decarboxylating) Ec:1.1.1.42, encoded by L483_RS22005 or L483_RS22010. KEGG R01899; MetaNetX MNXR105340.
- oxalatosuccinate(3-) + H+ -> 2-Oxoglutarate + CO2 in the cytoplasm. Oxalosuccinate:NADP+ Oxidoreductase (Decarboxylating) Ec:1.1.1.42, encoded by L483_RS22005 or L483_RS22010. KEGG R00268; MetaNetX MNXR105305.